Organism: Mus musculus
Category: Metabolic
Propagated by homology from PW025895

## Summary
A triglyceride (TG, triacylglycerol, TAG, or triacylglyceride) is an ester derived from glycerol and three fatty acids. Triglycerides are the main constituents of body fat in humans and other animals, as well as vegetable fat. They are also present in the blood to enable the bidirectional transference of adipose fat and blood glucose from the liver, and are a major component of human skin oils. (Wikipedia) De novo biosynthesis of triglycerides is also known as the phosphatidic acid pathway, and it is mainly associated with the liver and adipose tissue. All membrane-localized enzymes are coloured dark green in the image. First, dihydroxyacetone phosphate (or glycerone phosphate) from glycolysis is used by the cytosolic enzyme glycerol-3-phosphate dehydrogenase [NAD(+)] to synthesize sn-glycerol 3-phosphate. Second, the mitochondrial outer membrane enzyme glycerol-3-phosphate acyltransferase esterifies an acyl-group to the sn-1 position of sn-glycerol 3-phosphate to form 1-acyl-sn-glycerol 3-phosphate (lysophosphatidic acid or LPA). The next three steps are localized to the endoplasmic reticulum membrane. The enzyme 1-acyl-sn-glycerol-3-phosphate acyltransferase converts LPA into phosphatidic acid (1,2-diacyl-sn-glycerol 3-phosphate) by esterifying an acyl-group to the sn-2 position of the glycerol backbone. Next, magnesium-dependent phosphatidate phosphatase catalyzes the conversion of phosphatidic acid into diacylglycerol. Last, the enzyme diacylglycerol O-acyltransferase synthesizes triacylglycerol from diacylglycerol and a fatty acyl-CoA.

## Proteins
Glycerol-3-phosphate dehydrogenase [NAD(+)], cytoplasmic (Gpd1, P13707); Glycerol-3-phosphate dehydrogenase [NAD(+)], cytoplasmic (Gpd1, Q5DTS5); Glycerol-3-phosphate acyltransferase; 1-acyl-sn-glycerol-3-phosphate acyltransferase

## Genes in the diagram
Gpam, Agpat1, Lpin1, Dgat1

## Metabolites
Coenzyme A; DG(22:2(13Z,16Z)/22:0/0:0); Dihydroxyacetone phosphate; Docosadienoyl-CoA; Docosanoyl-CoA; Glycerol 3-phosphate; Hydrogen Ion; LysoPA(22:2(13Z,16Z)/0:0); NAD; NADH; PA(22:2(13Z,16Z)/22:0); Phosphate; TG(22:2(13Z,16Z)/22:0/22:2(13Z,16Z)); Water

## Reactions among these elements
1. Dihydroxyacetone phosphate + NADH => Glycerol 3-phosphate + NAD; enzyme: Glycerol-3-phosphate dehydrogenase [NAD(+)], cytoplasmic (Gpd1)
2. Docosadienoyl-CoA + Glycerol 3-phosphate => Coenzyme A + LysoPA(22:2(13Z,16Z)/0:0); enzyme: Glycerol-3-phosphate acyltransferase (Gpam)
3. LysoPA(22:2(13Z,16Z)/0:0) + Docosanoyl-CoA => Coenzyme A + PA(22:2(13Z,16Z)/22:0); enzyme: 1-Acyl-sn-glycerol-3-phosphate acyltransferase
4. PA(22:2(13Z,16Z)/22:0) + Water => DG(22:2(13Z,16Z)/22:0/0:0) + Phosphate; enzyme: Phosphatidate phosphatase
5. DG(22:2(13Z,16Z)/22:0/0:0) + Docosadienoyl-CoA => TG(22:2(13Z,16Z)/22:0/22:2(13Z,16Z)) + Coenzyme A; enzyme: Diacylglycerol O-acyltransferase

Pathway: De Novo Triacylglycerol Biosynthesis TG(22:2(13Z,16Z)/22:0/22:2(13Z,16Z)) (PW139775)